Nucleotide metabolism - Flavobacterium sp. GSB-24
KEGG pathway flf01232
Organism: Flavobacterium sp. GSB-24 (Prokaryotes > Bacteria > Bacteroidota > Flavobacterium)
Projected from a reference pathway through KEGG orthologs, so not all of it need apply to this organism.
Only part of this genome's gene assignments is listed here.
Class: Pathway map

Guanine ribonucleotide biosynthesis, IMP => GDP,GTP (module M00050, complete in this genome)
1) IMP => Xanthosine 5'-phosphate. IMP + NAD+ + H2O <=> Xanthosine 5'-phosphate + NADH + H+ (R01130, EC 1.1.1.205). Catalysed by IMP dehydrogenase: guaB (FLGSB24_20770).
2) Xanthosine 5'-phosphate => GMP. ATP + Xanthosine 5'-phosphate + Ammonia <=> AMP + Diphosphate + GMP (R01230, EC 6.3.5.2). Catalysed by GMP synthase (glutamine-hydrolysing): guaA (FLGSB24_22020). Alternatively: ATP + Xanthosine 5'-phosphate + L-Glutamine + H2O <=> AMP + Diphosphate + GMP + L-Glutamate (R01231, EC 6.3.5.2). Catalysed by GMP synthase (glutamine-hydrolysing): guaA.
3) GMP <=> GDP. ATP + GMP <=> ADP + GDP (R00332, EC 2.7.4.8). Catalysed by guanylate kinase: gmk (FLGSB24_06540).
4) GDP <=> GTP. ATP + GDP <=> ADP + GTP (R00330, EC 2.7.4.6). Catalysed by nucleoside-diphosphate kinase: ndk (FLGSB24_43010).

Pyrimidine ribonucleotide biosynthesis, UMP => UDP/UTP,CDP/CTP (module M00052, complete in this genome)
1) UMP <=> UDP. ATP + UMP <=> ADP + UDP (R00158, EC 2.7.4.22). Catalysed by uridylate kinase: pyrH (FLGSB24_05300).
2) UDP <=> UTP. ATP + UDP <=> ADP + UTP (R00156, EC 2.7.4.6). Catalysed by nucleoside-diphosphate kinase: ndk.
3) UTP => CTP. ATP + UTP + Ammonia <=> ADP + Orthophosphate + CTP (R00571, EC 6.3.4.2). Catalysed by CTP synthase: pyrG (FLGSB24_22210). Alternatively: ATP + UTP + L-Glutamine + H2O <=> ADP + Orthophosphate + CTP + L-Glutamate (R00573, EC 6.3.4.2). Catalysed by CTP synthase: pyrG.
4) CTP <=> CDP. ATP + CDP <=> ADP + CTP (R00570, EC 2.7.4.6). Catalysed by nucleoside-diphosphate kinase: ndk.

Adenine ribonucleotide biosynthesis, IMP => ADP,ATP (module M00049, complete in this genome)
1) IMP => N6-(1,2-Dicarboxyethyl)-AMP. GTP + IMP + L-Aspartate <=> GDP + Orthophosphate + N6-(1,2-Dicarboxyethyl)-AMP (R01135, EC 6.3.4.4). Catalysed by adenylosuccinate synthase: purA (FLGSB24_20840).
2) N6-(1,2-Dicarboxyethyl)-AMP => AMP. N6-(1,2-Dicarboxyethyl)-AMP <=> Fumarate + AMP (R01083, EC 4.3.2.2). Catalysed by adenylosuccinate lyase: purB (FLGSB24_43460).
3) AMP <=> ADP. ATP + AMP <=> 2 ADP (R00127, EC 2.7.4.3). Catalysed by adenylate kinase: adk (FLGSB24_03990).
4) ADP <=> ATP. ATP + NDP <=> ADP + Nucleoside triphosphate (R00331, EC 2.7.4.6). Catalysed by nucleoside-diphosphate kinase: ndk.

Deoxyribonucleotide biosynthesis, ADP/GDP/CDP/UDP => dATP/dGTP/dCTP/dUTP (module M00053, partly present)
1) ADP => dADP. Reaction R02017.
2) dADP <=> dATP. ATP + dADP <=> ADP + dATP (R01137, EC 2.7.4.6). Catalysed by nucleoside-diphosphate kinase: ndk.
3) New starting compound: GDP => dGDP. Reaction R02019.
4) dGDP <=> dGTP. ATP + dGDP <=> ADP + dGTP (R01857, EC 2.7.4.6). Catalysed by nucleoside-diphosphate kinase: ndk.
5) New starting compound: CDP => dCDP. Reaction R02024.
6) dCDP <=> dCTP. ATP + dCDP <=> ADP + dCTP (R02326, EC 2.7.4.6). Catalysed by nucleoside-diphosphate kinase: ndk.
7) New starting compound: UDP <=> dUDP. Reaction R02018.
8) dUDP <=> dUTP. ATP + dUDP <=> ADP + dUTP (R02331, EC 2.7.4.6). Catalysed by nucleoside-diphosphate kinase: ndk.

Pyrimidine deoxyribonucleotide biosynthesis, UDP => dTTP (module M00938, partly present)
1) UDP <=> dUDP. Reaction R02018.
2) dUDP <=> dUTP. Reaction R02331 (ndk), as in step 8 of module M00053.
3) dUTP => dUMP. dUTP + H2O <=> dUMP + Diphosphate (R02100, EC 3.6.1.23). Catalysed by dUTP diphosphatase: dut (FLGSB24_09330).
4) dUMP => dTMP. dUMP + 5,10-Methylenetetrahydrofolate <=> Dihydrofolate + dTMP (R02101, EC 2.1.1.45). Catalysed by thymidylate synthase: thyA (FLGSB24_13230).
5) dTMP => dTDP. Reaction R02094.
6) dTDP <=> dTTP. ATP + dTDP <=> ADP + dTTP (R02093, EC 2.7.4.6). Catalysed by nucleoside-diphosphate kinase: ndk.

Further reactions
* IMP => Inosine. IMP + H2O <=> Inosine + Orthophosphate (R01126, EC 3.1.3.5). Catalysed by 5'-nucleotidase: FLGSB24_26220; 5'/3'-nucleotidase: surE (FLGSB24_12860).
* AMP => Adenosine. AMP + H2O <=> Adenosine + Orthophosphate (R00183, EC 3.1.3.5). Catalysed by 5'-nucleotidase: FLGSB24_26220; 5'/3'-nucleotidase: surE.
* Adenosine => Inosine. Adenosine + H2O <=> Inosine + Ammonia (R01560, EC 3.5.4.4). Catalysed by adenosine deaminase: FLGSB24_26010.
* Hypoxanthine => Xanthine. Hypoxanthine + NAD+ + H2O <=> Xanthine + NADH + H+ (R01768, EC 1.17.1.4). Catalysed by xanthine dehydrogenase YagR molybdenum-binding subunit: FLGSB24_35280.
* GMP => Guanosine. GMP + H2O <=> Guanosine + Orthophosphate (R01227, EC 3.1.3.5). Catalysed by 5'-nucleotidase: FLGSB24_26220; 5'/3'-nucleotidase: surE.
* Adenine <=> AMP. AMP + Diphosphate <=> Adenine + 5-Phospho-alpha-D-ribose 1-diphosphate (R00190, EC 2.4.2.7). Catalysed by adenine phosphoribosyltransferase: apt (FLGSB24_30820).
* Hypoxanthine => IMP. IMP + Diphosphate <=> Hypoxanthine + 5-Phospho-alpha-D-ribose 1-diphosphate (R01132, EC 2.4.2.8). Catalysed by hypoxanthine phosphoribosyltransferase: hpt (FLGSB24_04000).
* GMP => IMP. IMP + Ammonia + NADP+ <=> GMP + NADPH + H+ (R01134, EC 1.7.1.7). Catalysed by GMP reductase: guaC (FLGSB24_26850).
* dGTP => Deoxyguanosine. dGTP + H2O <=> Deoxyguanosine + Triphosphate (R01856, EC 3.1.5.1). Catalysed by dGTPase: dgt (FLGSB24_13690).
* dGMP => Deoxyguanosine. dGMP + H2O <=> Deoxyguanosine + Orthophosphate (R01968, EC 3.1.3.5). Catalysed by 5'-nucleotidase: FLGSB24_26220; 5'/3'-nucleotidase: surE.
* Guanine => GMP. GMP + Diphosphate <=> Guanine + 5-Phospho-alpha-D-ribose 1-diphosphate (R01229, EC 2.4.2.8). Catalysed by hypoxanthine phosphoribosyltransferase: hpt.
* dGMP <=> dGDP. ATP + dGMP <=> ADP + dGDP (R02090, EC 2.7.4.8). Catalysed by guanylate kinase: gmk.
* Uracil => UMP. UMP + Diphosphate <=> Uracil + 5-Phospho-alpha-D-ribose 1-diphosphate (R00966, EC 2.4.2.9). Catalysed by uracil phosphoribosyltransferase: upp (FLGSB24_09140); pyrimidine operon attenuation protein / uracil phosphoribosyltransferase: pyrR2 (FLGSB24_00460), pyrR1 (FLGSB24_38730).
* UMP => Uridine. UMP + H2O <=> Uridine + Orthophosphate (R00963, EC 3.1.3.5). Catalysed by 5'-nucleotidase: FLGSB24_26220; 5'/3'-nucleotidase: surE.
* Uridine => UMP. ATP + Uridine <=> ADP + UMP (R00964, EC 2.7.1.48). Catalysed by uridine kinase: udk (FLGSB24_00070).
* Uridine => UMP. GTP + Uridine <=> GDP + UMP (R00968, EC 2.7.1.48). Catalysed by uridine kinase: udk.
* Uridine <=> Uracil. Uridine + Orthophosphate <=> Uracil + alpha-D-Ribose 1-phosphate (R01876, EC 2.4.2.3). Catalysed by uridine phosphorylase: udp (FLGSB24_31870).
* CMP => Cytidine. CMP + H2O <=> Cytidine + Orthophosphate (R00511, EC 3.1.3.5). Catalysed by 5'-nucleotidase: FLGSB24_26220; 5'/3'-nucleotidase: surE.
* Cytidine => CMP. ATP + Cytidine <=> ADP + CMP (R00513, EC 2.7.1.48). Catalysed by uridine kinase: udk.
* CMP <=> CDP. ATP + CMP <=> ADP + CDP (R00512, EC 2.7.4.25). Catalysed by CMP/dCMP kinase: cmk (FLGSB24_32890).
* Cytidine => CMP. GTP + Cytidine <=> GDP + CMP (R00517, EC 2.7.1.48). Catalysed by uridine kinase: udk.
* Cytidine => Uridine. Cytidine + H2O <=> Uridine + Ammonia (R01878, EC 3.5.4.5). Catalysed by cytidine deaminase: cdd (FLGSB24_13980).
* dUMP => Deoxyuridine. dUMP + H2O <=> Deoxyuridine + Orthophosphate (R02102, EC 3.1.3.5). Catalysed by 5'-nucleotidase: FLGSB24_26220; 5'/3'-nucleotidase: surE.
* Deoxyuridine => dUMP. ATP + Deoxyuridine <=> ADP + dUMP (R02099, EC 2.7.1.21). Catalysed by thymidine kinase: tdk (FLGSB24_05420).
* dCMP => Deoxycytidine. dCMP + H2O <=> Deoxycytidine + Orthophosphate (R01664, EC 3.1.3.5). Catalysed by 5'-nucleotidase: FLGSB24_26220; 5'/3'-nucleotidase: surE.
* dCMP <=> dCDP. ATP + dCMP <=> ADP + dCDP (R01665, EC 2.7.4.25). Catalysed by CMP/dCMP kinase: cmk.
* Deoxycytidine => Deoxyuridine. Deoxycytidine + H2O <=> Deoxyuridine + Ammonia (R02485, EC 3.5.4.5). Catalysed by cytidine deaminase: cdd.
* dTMP => Thymidine. dTMP + H2O <=> Thymidine + Orthophosphate (R01569, EC 3.1.3.5). Catalysed by 5'-nucleotidase: FLGSB24_26220; 5'/3'-nucleotidase: surE.
* Thymidine => dTMP. ATP + Thymidine <=> ADP + dTMP (R01567, EC 2.7.1.21). Catalysed by thymidine kinase: tdk.
* Xanthine => Xanthosine 5'-phosphate. Xanthosine 5'-phosphate + Diphosphate <=> Xanthine + 5-Phospho-alpha-D-ribose 1-diphosphate (R02142, EC 2.4.2.8). Catalysed by hypoxanthine phosphoribosyltransferase: hpt.
* Xanthosine 5'-phosphate => Xanthosine. Xanthosine 5'-phosphate + H2O <=> Xanthosine + Orthophosphate (R02719, EC 3.1.3.5). Catalysed by 5'-nucleotidase: FLGSB24_26220; 5'/3'-nucleotidase: surE.
* dIDP <=> dITP. ATP + dIDP <=> ADP + dITP (R03530, EC 2.7.4.6). Catalysed by nucleoside-diphosphate kinase: ndk.
* 2'-Deoxyinosine 5'-phosphate => Deoxyinosine. 2'-Deoxyinosine 5'-phosphate + H2O <=> Deoxyinosine + Orthophosphate (R12958, EC 3.1.3.5). Catalysed by 5'-nucleotidase: FLGSB24_26220; 5'/3'-nucleotidase: surE.
* IDP <=> ITP. ATP + IDP <=> ADP + ITP (R00722, EC 2.7.4.6). Catalysed by nucleoside-diphosphate kinase: ndk.
* dAMP <=> dADP. ATP + dAMP <=> ADP + dADP (R01547, EC 2.7.4.3). Catalysed by adenylate kinase: adk.
* dAMP => Deoxyadenosine. dAMP + H2O <=> Deoxyadenosine + Orthophosphate (R02088, EC 3.1.3.5). Catalysed by 5'-nucleotidase: FLGSB24_26220; 5'/3'-nucleotidase: surE.
* Deoxyadenosine => Deoxyinosine. Deoxyadenosine + H2O <=> Deoxyinosine + Ammonia (R02556, EC 3.5.4.4). Catalysed by adenosine deaminase: FLGSB24_26010.

Modules complete in this genome
* Adenine ribonucleotide biosynthesis, IMP => ADP,ATP (M00049)
* Guanine ribonucleotide biosynthesis, IMP => GDP,GTP (M00050)
* Pyrimidine ribonucleotide biosynthesis, UMP => UDP/UTP,CDP/CTP (M00052)
